Organism: [Clostridium] innocuum 2959
Category: Metabolite Pathway / Metabolic
Propagated by homology from SMP0000903

Summary:
The degradation of galactose, also known as Leloir pathway, requires 3 main enzymes once Beta-D-galactose has been converted to galactose through an Aldose-1-epimerase. These are: galactokinase , galactose-1-phosphate uridylyltransferase and UDP-glucose 4-epimerase. Beta-D-galactose can be uptaken from the environment through a galactose proton symporter. It can also be produced by lactose degradation involving a lactose permease to uptake lactose from the environment and a beta-galactosidase to turn lactose into Beta-D-galactose. Galactose is degraded through the following process: Beta-D-galactose is introduced into the cytoplasm through a galactose proton symporter, or it can be synthesized from an alpha lactose that is introduced into the cytoplasm through a lactose permease. Alpha lactose interacts with water through a beta-galactosidase resulting in a beta-D-glucose and beta-D-galactose. Beta-D-galactose is isomerized into D-galactose. D-Galactose undergoes phosphorylation through a galactokinase, hence producing galactose 1 phosphate. On the other side of the pathway, a gluose-1-phosphate (product of the interaction of alpha-D-glucose 6-phosphate with a phosphoglucomutase resulting in a alpha-D-glucose-1-phosphate, an isomer of Glucose 1-phosphate, or an isomer of Beta-D-glucose 1-phosphate) interacts with UTP and a hydrogen ion in order to produce a uridine diphosphate glucose. This is followed by the interaction of galactose-1-phosphate with an established amount of uridine diphosphate glucose through a galactose-1-phosphate uridylyltransferase, which in turn output a glucose-1-phosphate and a uridine diphosphate galactose. The glucose -1-phosphate is transformed into a uridine diphosphate glucose through UTP--glucose-1-phosphate uridylyltransferase. The product, uridine diphosphate glucose, can undergo a reversible reaction in which it can be turned into uridine diphosphategalactose through an UDP-glucose 4-epimerase, and so the cycle can keep going as long as more lactose or galactose is imported into the cell.

Pathway: Galactose Degradation/Leloir Pathway (SMP0430621)